Cardiolipin Biosynthesis CL(13:0/14:0/i-14:0/21:0) (SMP0303731)

Organism: Mus musculus
Category: Metabolite Pathway / Metabolic

Description
Cardiolipin (CL) is an important component of the inner mitochondrial membrane where it constitutes about 20% of the total lipid composition. It is essential for the optimal function of numerous enzymes that are involved in mitochondrial energy metabolism (Wikipedia). Cardiolipin biosynthesis occurs mainly in the mitochondria, but there also exists an alternative synthesis route for CDP-diacylglycerol that takes place in the endoplasmic reticulum. This second route may supplement this pathway. All membrane-localized enzymes are coloured dark green in the image. First, dihydroxyacetone phosphate (or glycerone phosphate) from glycolysis is used by the cytosolic enzyme glycerol-3-phosphate dehydrogenase [NAD(+)] to synthesize sn-glycerol 3-phosphate. Second, the mitochondrial outer membrane enzyme glycerol-3-phosphate acyltransferase esterifies an acyl-group to the sn-1 position of sn-glycerol 3-phosphate to form 1-acyl-sn-glycerol 3-phosphate (lysophosphatidic acid or LPA). Third, the enzyme 1-acyl-sn-glycerol-3-phosphate acyltransferase converts LPA into phosphatidic acid (PA or 1,2-diacyl-sn-glycerol 3-phosphate) by esterifying an acyl-group to the sn-2 position of the glycerol backbone. PA is then transferred to the inner mitochondrial membrane to continue cardiolipin synthesis. Fourth, magnesium-dependent phosphatidate cytidylyltransferase catalyzes the conversion of PA into CDP-diacylglycerol. Fifth, CDP-diacylglycerol--glycerol-3-phosphate 3-phosphatidyltransferase synthesizes phosphatidylglycerophosphate (PGP). Sixth, phosphatidylglycerophosphatase and protein-tyrosine phosphatase dephosphorylates PGP to form phosphatidylglycerol (PG). Last, cardiolipin synthase catalyzes the synthesis of cardiolipin by transferring a phosphatidyl group from a second CDP-diacylglycerol to PG. It requires a divalent metal cation cofactor.

Proteins
Glycerol-3-phosphate dehydrogenase [NAD(+)], cytoplasmic (Gpd1, P13707); Glycerol-3-phosphate dehydrogenase [NAD(+)], cytoplasmic (Gpd1, Q5DTS5); 1-Acyl-sn-glycerol-3-phosphate acyltransferase epsilon (Agpat5, Q9D1E8); 1-acyl-sn-glycerol-3-phosphate acyltransferase epsilon (Agpat5, Q8CGN6); Phosphatidate cytidylyltransferase 2 (Cds2, Q99L43); Phosphatidate cytidylyltransferase 2 (Cds2, Q6NSU1); CDP-diacylglycerol--glycerol-3-phosphate 3-phosphatidyltransferase, mitochondrial (Pgs1, Q8BHF7); CDP-diacylglycerol--glycerol-3-phosphate 3-phosphatidyltransferase, mitochondrial (Pgs1, Q8R4R7); Phosphatidylglycerophosphatase and protein-tyrosine phosphatase 1 (Ptpmt1, Q66GT5); Phosphatidylglycerophosphatase and protein-tyrosine phosphatase 1 (Ptpmt1, Q9D622); Glycerol-3-phosphate acyltransferase; Cardiolipin synthase

Genes in the diagram
Gpam, Crls1

Metabolites
Coenzyme A; Cytidine monophosphate; Cytidine triphosphate; Dihydroxyacetone phosphate; Glycerol 3-phosphate; Hydrogen Ion; NAD; NADH; PG(16:0/16:0); Phosphate; Pyrophosphate; Tetradecanoyl-CoA ; Tridecanoyl-CoA; Water

Reactions among these elements
1. Dihydroxyacetone phosphate + NADH => Glycerol 3-phosphate + NAD; catalyst: Glycerol-3-phosphate dehydrogenase [NAD(+)], cytoplasmic (Gpd1)

References
PMID 3027100, PMID 3755721, PMID 3015943, PMID 1721057, PMID 16682971, PMID 16141072